A KEGG organism pathway
Organism: Ottowia sp. oral taxon 894 (Prokaryotes > Bacteria > Betaproteobacteria > Ottowia)
Projected from a reference pathway through KEGG orthologs, so not all of it need apply to this organism.

## Reaction sequence 1
1. Pyruvate => (S)-2-Acetolactate. (S)-2-Acetolactate + CO2 <=> 2 Pyruvate (R00226, EC 2.2.1.6). Catalysed by acetolactate synthase I/II/III large subunit: ADJ79_07380; acetolactate synthase I/III small subunit: ADJ79_07385.
2. (S)-2-Acetolactate <=> 3-Hydroxy-3-methyl-2-oxobutanoic acid (R05071, EC 1.1.1.86). Catalysed by ketol-acid reductoisomerase: ADJ79_07395.
3. 3-Hydroxy-3-methyl-2-oxobutanoic acid => (R)-2,3-Dihydroxy-3-methylbutanoate. (R)-2,3-Dihydroxy-3-methylbutanoate + NADP+ <=> 3-Hydroxy-3-methyl-2-oxobutanoic acid + NADPH + H+ (R04440, EC 1.1.1.86). Catalysed by ketol-acid reductoisomerase: ADJ79_07395.
- Alternative to steps 2-3: (S)-2-Acetolactate => (R)-2,3-Dihydroxy-3-methylbutanoate. (R)-2,3-Dihydroxy-3-methylbutanoate + NADP+ <=> (S)-2-Acetolactate + NADPH + H+ (R04439, EC 1.1.1.86). Catalysed by ketol-acid reductoisomerase: ADJ79_07395.
4. (R)-2,3-Dihydroxy-3-methylbutanoate => 3-Methyl-2-oxobutanoic acid. (R)-2,3-Dihydroxy-3-methylbutanoate <=> 3-Methyl-2-oxobutanoic acid + H2O (R04441, EC 4.2.1.9). Catalysed by dihydroxy-acid dehydratase: ADJ79_01835.
5. 3-Methyl-2-oxobutanoic acid <=> L-Valine. L-Valine + 2-Oxoglutarate <=> 3-Methyl-2-oxobutanoic acid + L-Glutamate (R01214, EC 2.6.1.42). Catalysed by branched-chain amino acid aminotransferase: ADJ79_04815.
6. New starting compound: 2-Oxobutanoate => (S)-2-Aceto-2-hydroxybutanoate. Pyruvate + 2-Oxobutanoate <=> (S)-2-Aceto-2-hydroxybutanoate + CO2 (R08648, EC 2.2.1.6). Catalysed by acetolactate synthase I/II/III large subunit: ADJ79_07380; acetolactate synthase I/III small subunit: ADJ79_07385.
7. (S)-2-Aceto-2-hydroxybutanoate <=> (R)-3-Hydroxy-3-methyl-2-oxopentanoate (R05069, EC 1.1.1.86). Catalysed by ketol-acid reductoisomerase: ADJ79_07395.
8. (R)-3-Hydroxy-3-methyl-2-oxopentanoate => (R)-2,3-Dihydroxy-3-methylpentanoate. (R)-2,3-Dihydroxy-3-methylpentanoate + NADP+ <=> (R)-3-Hydroxy-3-methyl-2-oxopentanoate + NADPH + H+ (R05068, EC 1.1.1.86). Catalysed by ketol-acid reductoisomerase: ADJ79_07395.
9. (R)-2,3-Dihydroxy-3-methylpentanoate => (S)-3-Methyl-2-oxopentanoic acid. (R)-2,3-Dihydroxy-3-methylpentanoate <=> (S)-3-Methyl-2-oxopentanoic acid + H2O (R05070, EC 4.2.1.9). Catalysed by dihydroxy-acid dehydratase: ADJ79_01835.
10. (S)-3-Methyl-2-oxopentanoic acid <=> L-Isoleucine. L-Isoleucine + 2-Oxoglutarate <=> (S)-3-Methyl-2-oxopentanoic acid + L-Glutamate (R02199, EC 2.6.1.42). Catalysed by branched-chain amino acid aminotransferase: ADJ79_04815.

## Reaction sequence 2
1. Oxaloacetate + Acetyl-CoA => Citrate. Citrate + CoA <=> Acetyl-CoA + H2O + Oxaloacetate (R00351, EC 2.3.3.1). Catalysed by citrate synthase: gltA (ADJ79_02200).
2. Citrate => Isocitrate. Citrate <=> cis-Aconitate + H2O (R01325, EC 4.2.1.3). Catalysed by aconitate hydratase 2 / 2-methylisocitrate dehydratase: ADJ79_02150. Then: Isocitrate <=> cis-Aconitate + H2O (R01900, EC 4.2.1.3). Catalysed by aconitate hydratase 2 / 2-methylisocitrate dehydratase: ADJ79_02150. Alternatively: Citrate <=> Isocitrate (R01324, EC 4.2.1.3). Catalysed by aconitate hydratase 2 / 2-methylisocitrate dehydratase: ADJ79_02150.
3. Isocitrate => 2-Oxoglutarate. Isocitrate + NADP+ <=> Oxalosuccinate + NADPH + H+ (R01899, EC 1.1.1.42). Catalysed by isocitrate dehydrogenase: ADJ79_02050. Then: Oxalosuccinate <=> 2-Oxoglutarate + CO2 (R00268, EC 1.1.1.42). Catalysed by isocitrate dehydrogenase: ADJ79_02050. Alternatively: Isocitrate + NADP+ <=> 2-Oxoglutarate + CO2 + NADPH + H+ (R00267, EC 1.1.1.42). Catalysed by isocitrate dehydrogenase: ADJ79_02050.

## Reaction sequence 3
1. L-Glutamate => N-Acetyl-L-glutamate. Acetyl-CoA + L-Glutamate <=> CoA + N-Acetyl-L-glutamate (R00259, EC 2.3.1.1). Catalysed by glutamate N-acetyltransferase / amino-acid N-acetyltransferase: argJ (ADJ79_06105); amino-acid N-acetyltransferase: ADJ79_03210.
2. N-Acetyl-L-glutamate => N-Acetyl-L-glutamate 5-phosphate. ATP + N-Acetyl-L-glutamate <=> ADP + N-Acetyl-L-glutamate 5-phosphate (R02649, EC 2.7.2.8). Catalysed by acetylglutamate kinase: ADJ79_05790.
3. N-Acetyl-L-glutamate 5-phosphate => N-Acetyl-L-glutamate 5-semialdehyde. N-Acetyl-L-glutamate 5-semialdehyde + Orthophosphate + NADP+ <=> N-Acetyl-L-glutamate 5-phosphate + NADPH + H+ (R03443, EC 1.2.1.38). Catalysed by N-acetyl-gamma-glutamyl-phosphate reductase: ADJ79_06540.
4. N-Acetyl-L-glutamate 5-semialdehyde => N-Acetylornithine. N-Acetylornithine + 2-Oxoglutarate <=> N-Acetyl-L-glutamate 5-semialdehyde + L-Glutamate (R02283, EC 2.6.1.11). Catalysed by acetylornithine/N-succinyldiaminopimelate aminotransferase: ADJ79_02565.
5. N-Acetylornithine => L-Ornithine. N-Acetylornithine + H2O <=> Acetate + L-Ornithine (R00669, EC 3.5.1.16). Catalysed by acetylornithine deacetylase: ADJ79_04605. Alternatively: N-Acetylornithine + L-Glutamate <=> L-Ornithine + N-Acetyl-L-glutamate (R02282, EC 2.3.1.35). Catalysed by glutamate N-acetyltransferase / amino-acid N-acetyltransferase: argJ.

## Reaction sequence 4
1. 3-Methyl-2-oxobutanoic acid + Acetyl-CoA => alpha-Isopropylmalate. alpha-Isopropylmalate + CoA <=> Acetyl-CoA + 3-Methyl-2-oxobutanoic acid + H2O (R01213, EC 2.3.3.13). Catalysed by 2-isopropylmalate synthase: ADJ79_00350.
2. alpha-Isopropylmalate => (2R,3S)-3-Isopropylmalate. alpha-Isopropylmalate <=> 2-Isopropylmaleate + H2O (R03968, EC 4.2.1.33). Catalysed by 3-isopropylmalate/(R)-2-methylmalate dehydratase large subunit: ADJ79_09075; 3-isopropylmalate/(R)-2-methylmalate dehydratase small subunit: ADJ79_09090. Then: (2R,3S)-3-Isopropylmalate <=> 2-Isopropylmaleate + H2O (R04001, EC 4.2.1.33). Catalysed by 3-isopropylmalate/(R)-2-methylmalate dehydratase large subunit: ADJ79_09075; 3-isopropylmalate/(R)-2-methylmalate dehydratase small subunit: ADJ79_09090.
3. (2R,3S)-3-Isopropylmalate => 4-Methyl-2-oxopentanoate. (2R,3S)-3-Isopropylmalate + NAD+ <=> (2S)-2-Isopropyl-3-oxosuccinate + NADH + H+ (R04426, EC 1.1.1.85). Catalysed by 3-isopropylmalate dehydrogenase: ADJ79_09095. Then: 4-Methyl-2-oxopentanoate + CO2 <=> (2S)-2-Isopropyl-3-oxosuccinate (R01652). Non-enzymatic.

## Reaction sequence 5 (genes listed for only part of it)
1. Pyruvate => (R)-2-Methylmalate. Reaction R07399. No gene is listed for this step.
2. (R)-2-Methylmalate => 2-Methylmaleate. (R)-2-Methylmalate <=> 2-Methylmaleate + H2O (R03896, EC 4.2.1.35). Catalysed by 3-isopropylmalate/(R)-2-methylmalate dehydratase large subunit: ADJ79_09075; 3-isopropylmalate/(R)-2-methylmalate dehydratase small subunit: ADJ79_09090.
3. 2-Methylmaleate => D-erythro-3-Methylmalate. 2-Methylmaleate + H2O <=> D-erythro-3-Methylmalate (R03898, EC 4.2.1.35). Catalysed by 3-isopropylmalate/(R)-2-methylmalate dehydratase large subunit: ADJ79_09075; 3-isopropylmalate/(R)-2-methylmalate dehydratase small subunit: ADJ79_09090.
4. D-erythro-3-Methylmalate => 2-Oxobutanoate. 2-Oxobutanoate + CO2 + NADH + H+ <=> D-erythro-3-Methylmalate + NAD+ (R00994, EC 1.1.1.85). Catalysed by 3-isopropylmalate dehydrogenase: ADJ79_09095.

## Further reactions
- L-Aspartate => 4-Phospho-L-aspartate. ATP + L-Aspartate <=> ADP + 4-Phospho-L-aspartate (R00480, EC 2.7.2.4). Catalysed by aspartate kinase: ADJ79_11050.
- 4-Phospho-L-aspartate => L-Aspartate 4-semialdehyde. L-Aspartate 4-semialdehyde + Orthophosphate + NADP+ <=> 4-Phospho-L-aspartate + NADPH + H+ (R02291, EC 1.2.1.11). Catalysed by aspartate-semialdehyde dehydrogenase: ADJ79_01760.
- 2-Oxoglutarate <=> L-Glutamate. L-Alanine + 2-Oxoglutarate <=> Pyruvate + L-Glutamate (R00258, EC 2.6.1.2). Catalysed by alanine-synthesizing transaminase: ADJ79_10365.
- 2-Oxoglutarate => Succinyl-CoA. 2-Oxoglutarate + CoA + NAD+ <=> Succinyl-CoA + CO2 + NADH + H+ (R08549, EC 1.2.1.105). Catalysed by 2-oxoglutarate dehydrogenase E1 component: sucA (ADJ79_10130); dihydrolipoyl dehydrogenase: ADJ79_01705, ADJ79_10115; 2-oxoglutarate dehydrogenase E2 component (dihydrolipoamide succinyltransferase): ADJ79_10125.
- 2-Oxoadipate => Glutaryl-CoA. 2-Oxoadipate + CoA + NAD+ <=> Glutaryl-CoA + CO2 + NADH + H+ (R01933, EC 1.2.1.-). Catalysed by dihydrolipoyl dehydrogenase: ADJ79_01705, ADJ79_10115; 2-oxoglutarate dehydrogenase E2 component (dihydrolipoamide succinyltransferase): ADJ79_10125.
- 2-Oxoadipate <=> L-2-Aminoadipate. L-2-Aminoadipate + 2-Oxoglutarate <=> 2-Oxoadipate + L-Glutamate (R01939, EC 2.6.1.39). Catalysed by 2-aminoadipate transaminase: ADJ79_03875.
- Pyruvate => Acetyl-CoA. Pyruvate + CoA + NAD+ <=> Acetyl-CoA + CO2 + NADH + H+ (R00209, EC 1.2.1.104). Catalysed by pyruvate dehydrogenase E1 component: aceE (ADJ79_01685); dihydrolipoyl dehydrogenase: ADJ79_01705, ADJ79_10115.
- 3-Methyl-2-oxobutanoic acid => 2-Methylpropanoyl-CoA. 3-Methyl-2-oxobutanoic acid + CoA + NAD+ <=> 2-Methylpropanoyl-CoA + CO2 + NADH + H+ (R01210, EC 1.2.1.25). Catalysed by dihydrolipoyl dehydrogenase: ADJ79_01705, ADJ79_10115.
- 2-Oxobutanoate <=> (S)-2-Aminobutanoate. (S)-2-Aminobutanoate + 2-Oxoglutarate <=> 2-Oxobutanoate + L-Glutamate (R10991, EC 2.6.1.42). Catalysed by branched-chain amino acid aminotransferase: ADJ79_04815.
- (S)-3-Methyl-2-oxopentanoic acid => (S)-2-Methylbutanoyl-CoA. (S)-3-Methyl-2-oxopentanoic acid + CoA + NAD+ <=> (S)-2-Methylbutanoyl-CoA + CO2 + NADH + H+ (R03171, EC 1.2.1.25). Catalysed by dihydrolipoyl dehydrogenase: ADJ79_01705, ADJ79_10115.
- alpha-Isopropylmalate => (2R,3S)-3-Isopropylmalate. (2R,3S)-3-Isopropylmalate <=> alpha-Isopropylmalate (R10170, EC 4.2.1.33). Catalysed by 3-isopropylmalate/(R)-2-methylmalate dehydratase large subunit: ADJ79_09075; 3-isopropylmalate/(R)-2-methylmalate dehydratase small subunit: ADJ79_09090.
- (2R,3S)-3-Isopropylmalate => 4-Methyl-2-oxopentanoate. (2R,3S)-3-Isopropylmalate + NAD+ <=> 4-Methyl-2-oxopentanoate + CO2 + NADH + H+ (R10052, EC 1.1.1.85). Catalysed by 3-isopropylmalate dehydrogenase: ADJ79_09095.
- 4-Methyl-2-oxopentanoate <=> L-Leucine. L-Leucine + 2-Oxoglutarate <=> 4-Methyl-2-oxopentanoate + L-Glutamate (R01090, EC 2.6.1.42). Catalysed by branched-chain amino acid aminotransferase: ADJ79_04815.
- 4-Methyl-2-oxopentanoate => 3-Methylbutanoyl-CoA. 4-Methyl-2-oxopentanoate + CoA + NAD+ <=> 3-Methylbutanoyl-CoA + CO2 + NADH + H+ (R01651, EC 1.2.1.25). Catalysed by dihydrolipoyl dehydrogenase: ADJ79_01705, ADJ79_10115.
- L-Alanine <=> Pyruvate. L-Alanine + Glyoxylate <=> Pyruvate + Glycine (R00369, EC 2.6.1.-). Catalysed by 2-aminoadipate transaminase: ADJ79_03875.
- 2-(2'-Methylthio)ethylmalic acid <=> 3-(2'-Methylthio)ethylmalic acid (R08620, EC 4.2.1.170). Catalysed by 3-isopropylmalate/(R)-2-methylmalate dehydratase large subunit: ADJ79_09075.
- Links 2-Oxo-5-methylthiopentanoic acid and Homomethionine. 2-Oxo-5-methylthiopentanoic acid + L-Amino acid <=> Homomethionine + 2-Oxo acid (R08622, EC 2.6.1.-). Catalysed by branched-chain amino acid aminotransferase: ADJ79_04815.
- 2-(3'-Methylthio)propylmalic acid <=> 3-(3'-Methylthio)propylmalic acid (R08624, EC 4.2.1.170). Catalysed by 3-isopropylmalate/(R)-2-methylmalate dehydratase large subunit: ADJ79_09075.
- Links 2-Oxo-6-methylthiohexanoic acid and Dihomomethionine. 2-Oxo-6-methylthiohexanoic acid + L-Amino acid <=> Dihomomethionine + 2-Oxo acid (R08626, EC 2.6.1.-). Catalysed by branched-chain amino acid aminotransferase: ADJ79_04815.
- 2-(4'-Methylthio)butylmalic acid <=> 3-(4'-Methylthio)butylmalic acid (R08628, EC 4.2.1.170). Catalysed by 3-isopropylmalate/(R)-2-methylmalate dehydratase large subunit: ADJ79_09075.
- 2-(5'-Methylthio)pentylmalic acid <=> 3-(5'-Methylthio)pentylmalic acid (R08634, EC 4.2.1.170). Catalysed by 3-isopropylmalate/(R)-2-methylmalate dehydratase large subunit: ADJ79_09075.
- 2-(6'-Methylthio)hexylmalic acid <=> 3-(6'-Methylthio)hexylmalic acid (R08641, EC 4.2.1.170). Catalysed by 3-isopropylmalate/(R)-2-methylmalate dehydratase large subunit: ADJ79_09075.
- 2-(7'-Methylthio)heptylmalic acid <=> 3-(7'-Methylthio)heptylmalic acid (R08645, EC 4.2.1.170). Catalysed by 3-isopropylmalate/(R)-2-methylmalate dehydratase large subunit: ADJ79_09075.

Name of this pathway: 2-Oxocarboxylic acid metabolism - Ottowia sp. oral taxon 894
KEGG pathway oto01210
Class: Pathway map

2-Oxocarboxylic acids, also called 2-oxo acids and alpha-keto acids, are the most elementary set of metabolites that includes pyruvate (2-oxopropanoate), 2-oxobutanoate, oxaloacetate (2-oxosuccinate) and 2-oxoglutarate. This diagram illustrates the architecture of chain extension and modification reaction modules for 2-oxocarboxylic acids. The chain extension module RM001 is a tricarboxylic pathway where acetyl-CoA derived carbon is used to extend the chain length by one. The chain modification modules RM002 (including RM032) and RM033, together with a reductive amination step (RC00006 or RC00036), generate basic and branched-chain amino acids, respectively. The modification module RM030 is used in the biosynthesis of glucosinolates, a class of plant secondary metabolites, for conversion to oxime followed by addition of thio-glucose moiety. Furthermore, the chain extension from 2-oxoadipate to 2-oxosuberate is followed by coenzyme B biosynthesis in methonogenic archaea.

## Modules complete in this genome
- Valine/isoleucine biosynthesis, pyruvate => valine / 2-oxobutanoate => isoleucine (M00019)
- Ornithine biosynthesis, glutamate => ornithine (M00028)
- Citrate cycle, first carbon oxidation, oxaloacetate => 2-oxoglutarate (M00010)
- Citrate cycle, second carbon oxidation, 2-oxoglutarate => oxaloacetate (M00011)
- Leucine biosynthesis, 2-oxoisovalerate => 2-oxoisocaproate (M00432)
